# Cardiolipin Biosynthesis CL(14:1(9Z)/16:1(9Z)/18:1(11Z)/22:1(11Z)) (SMP0010377, PW011235)

Organism: Saccharomyces cerevisiae
Category: Metabolite Pathway / Metabolic

## Description
The biosynthesis of cardiolipin (CL) begins in the endoplasmic reticulum. Glycerone phosphate interacts with an NADPH resulting in the release of NADP and glycerol 3-phosphate. Glycerol 3-phosphate reacts with glycerol-3-phosphate O-acyltransferase resulting in the release of 1-acyl-sn-glycerol 3-phosphate (lysophosphatidic acid or LysoPA). The resulting compound reacts with an acyl-CoA via lysophosphatidate acyltransferase, resulting in the release of a phosphatidic acid (PA or 1,2-diacyl-sn-glycerol 3-phosphate). Phosphatidic acid is transported to the mitochondrial outer membrane. Once in, it gets transported into the mitochondrial inner membrane. The phosphatidic acid reacts with cytidine triphosphate through a phosphatidate cytidyltransferase resulting in the release of a CDP-diacylglycerol (CDP-DG). The resulting compound reacts with a glycerol 3-phosphate through a CDP-diacylglycerol-glycerol-3-phosphate 3-phosphatidyltransferase resulting in the release of cytidine monophosphate and phosphatidylglycerophosphate (PGP). PGP reacts with phosphatidylglycerophosphatase GEP4 resulting in the release of phosphatidylglycerol (PG). PG reacts with a CDP-DG through a cardiolipin synthase resulting in the release of CL and cytidine monophosphate. Cardiolipin remodelling begins with the removal of an acyl chain to form 1-monolysocardiolipin (1-MLCL) via the lipase Cld1p. This is followed by the enzyme Taz1p transferring an acyl chain from a phospholipid (e.g. phosphatidylcholine) to reform cardiolipin.

## Proteins
Glycerol-3-phosphate O-acyltransferase 2 (GPT2, P36148); Glycerol-3-phosphate O-acyltransferase 1 (SCT1, P32784); acyl-CoA:lyso-phospholipid acyltransferase (ALE1, Q08548); Probable 1-acyl-sn-glycerol-3-phosphate acyltransferase (SLC1, P33333); Lipase 4 (TGL4, P36165); Lysophosphatidic acid:oleoyl-CoA acyltransferase 1 (LOA1, Q06508); Lipase 5 (TGL5, Q12043); CDP-diacylglycerol--glycerol-3-phosphate 3-phosphatidyltransferase (PGS1, P25578); Phosphatidate cytidylyltransferase, mitochondrial (TAM41, P53230); Phosphatidylglycerophosphatase GEP4, mitochondrial (GEP4, P38812); Protein UPS1, mitochondrial (UPS1, Q05776); Mitochondrial distribution and morphology protein 34 (MDM34, P53083); Phosphatidate cytidylyltransferase (CDS1, P38221); Mitochondrial distribution and morphology protein 35 (MDM35, O60200); Maintenance of mitochondrial morphology protein 1 (MMM1, P41800); Mitochondrial distribution and morphology protein 10 (MDM10, P18409); Mitochondrial distribution and morphology protein 12 (MDM12, Q92328); Cardiolipin synthase (CMP-forming) (CRD1, Q07560); lipase Cldp1 (CENPK1137D_3078, N1P9W4); transacylase Taz1p (CENPK1137D_1833, N1NWI7)

## Metabolites
(2E)-Hexadecenoyl-CoA; 1-MLCL(0:0/16:0/16:0/16:0); 1-palmitoylglycerol 3-phosphate; 2-MLCL(16:0/16:0/16:0/0:0); CDP-DG(14:1(9Z)/16:1(9Z)); CDP-DG(16:0/16:0); CL(14:1(9Z)/16:1(9Z)/18:1(11Z)/22:1(11Z)); Coenzyme A; Cytidine monophosphate; Cytidine triphosphate; Glycerol 3-phosphate; Glycerone phosphate; Hydrogen Ion; NADP; NADPH; PA(14:1(9Z)/16:1(9Z)); PG(14:1(9Z)/16:1(9Z)); PGP(14:1(9Z)/16:1(9Z)); Palmityl-CoA; Phosphate; Pyrophosphate; Water

## Reactions and transport
1. Hydrogen Ion + Glycerone phosphate + NADPH => NADP + Glycerol 3-phosphate
2. (2E)-Hexadecenoyl-CoA + Glycerol 3-phosphate => Coenzyme A + 1-palmitoylglycerol 3-phosphate; catalysed by Glycerol-3-phosphate O-acyltransferase (GPT2, SCT1)
3. Palmityl-CoA + 1-palmitoylglycerol 3-phosphate => Coenzyme A + PA(14:1(9Z)/16:1(9Z)); catalysed by oleoyl-CoA: lysophosphatidate acyltransferase (LOA1, ALE1, TGL4, SLC1, TGL5)
4. Transport: PA(14:1(9Z)/16:1(9Z)) [Mitochondrial Outer Membrane] => PA(14:1(9Z)/16:1(9Z)) [Inner Membrane]; transporter: Ups1/Mdm35p heterodimer (UPS1, MDM35)
5. Transport: PA(14:1(9Z)/16:1(9Z)) [Endoplasmic Reticulum] => PA(14:1(9Z)/16:1(9Z)) [Mitochondrial Outer Membrane]; transporter: ERMES COMPLEX (MMM1, MDM12, MDM10, MDM34)
6. PA(14:1(9Z)/16:1(9Z)) + Cytidine triphosphate + Hydrogen Ion => CDP-DG(14:1(9Z)/16:1(9Z)) + Pyrophosphate; catalysed by Phosphatidate cytidylyltransferase (CDS1, TAM41); EC 2.7.7.41
7. CDP-DG(14:1(9Z)/16:1(9Z)) + Glycerol 3-phosphate => PGP(14:1(9Z)/16:1(9Z)) + Cytidine monophosphate + Hydrogen Ion; catalysed by CDP-diacylglycerol--glycerol-3-phosphate 3-phosphatidyltransferase (PGS1); EC 2.7.8.5
8. PGP(14:1(9Z)/16:1(9Z)) + Water => PG(14:1(9Z)/16:1(9Z)) + Phosphate; catalysed by Phosphatidylglycerophosphatase GEP4, mitochondrial (GEP4); EC 3.1.3.27
9. PG(14:1(9Z)/16:1(9Z)) + CDP-DG(16:0/16:0) => Cytidine monophosphate + Hydrogen Ion + CL(14:1(9Z)/16:1(9Z)/18:1(11Z)/22:1(11Z)); catalysed by Cardiolipin synthase (CMP-forming) (CRD1); EC 2.7.8.41
10. CL(14:1(9Z)/16:1(9Z)/18:1(11Z)/22:1(11Z)) => CL(14:1(9Z)/16:1(9Z)/18:1(11Z)/22:1(11Z)) (the change is not specified)
11. CL(14:1(9Z)/16:1(9Z)/18:1(11Z)/22:1(11Z)) => 1-MLCL(0:0/16:0/16:0/16:0); catalysed by lipase Cldp1 (CENPK1137D_3078)
12. 1-MLCL(0:0/16:0/16:0/16:0) => 2-MLCL(16:0/16:0/16:0/0:0)
13. 2-MLCL(16:0/16:0/16:0/0:0) => 2-MLCL(16:0/16:0/16:0/0:0) (the change is not specified)
14. 2-MLCL(16:0/16:0/16:0/0:0) => CL(14:1(9Z)/16:1(9Z)/18:1(11Z)/22:1(11Z)); catalysed by transacylase Taz1p (CENPK1137D_1833)

## References
PMID 8196651, PMID 7961476, PMID 15210723, PMID 7476212, PMID 8789261, PMID 9169874, PMID 11544256, PMID 8196765, PMID 24374639, PMID 7608137, PMID 1332308, PMID 8972579, PMID 8203164